Caprolactam degradation in Escherichia coli (strain 'clone D i14')
Subsystem of Path2Models BMID000000142665, a genome-scale metabolic model of Escherichia coli (strain 'clone D i14'). It holds 2 reactions and 3 genes.
The model assigns no subsystems; reactions are grouped by the KEGG pathway of their KEGG reaction, so a group may be only a fragment of its pathway. Arrows are two-way because the pipeline did not curate directions.

1. (S)-3-hydroxyacyl-CoA:NAD+ oxidoreductase (MNXR60328_i), EC 1.1.1.157, 1.1.1.35
   H(+) + NADH(2-) + 3-oxoadipyl-CoA(5-) <-> 3-hydroxyadipyl-CoA + NAD(+)  (intracellular)
   Genes: i14_2276 or i14_2683 or i14_4387

2. (3S)-3-hydroxyacyl-CoA hydro-lyase (MNXR60329_i), EC 4.2.1.17
   H2O + 2,3-didehydroadipoyl-CoA <-> 3-hydroxyadipyl-CoA  (intracellular)
   Genes: i14_2683 or i14_4387